De Novo Triacylglycerol Biosynthesis TG(18:1(11Z)/20:5(5Z,8Z,11Z,14Z,17Z)/22:1(13Z)) (SMP0066320, PW067330)

Organism: Mus musculus
Category: Metabolic

Description
A triglyceride (TG, triacylglycerol, TAG, or triacylglyceride) is an ester derived from glycerol and three fatty acids. Triglycerides are the main constituents of body fat in humans and other animals, as well as vegetable fat. They are also present in the blood to enable the bidirectional transference of adipose fat and blood glucose from the liver, and are a major component of human skin oils (Wikipedia). De novo biosynthesis of triglycerides is also known as the phosphatidic acid pathway, and it is mainly associated with the liver and adipose tissue. All membrane-localized enzymes are coloured dark green in the image. First, dihydroxyacetone phosphate (or glycerone phosphate) from glycolysis is used by the cytosolic enzyme glycerol-3-phosphate dehydrogenase [NAD(+)] to synthesize sn-glycerol 3-phosphate. Second, the mitochondrial outer membrane enzyme glycerol-3-phosphate acyltransferase esterifies an acyl-group to the sn-1 position of sn-glycerol 3-phosphate to form 1-acyl-sn-glycerol 3-phosphate (lysophosphatidic acid or LPA). The next three steps are localized to the endoplasmic reticulum membrane. The enzyme 1-acyl-sn-glycerol-3-phosphate acyltransferase converts LPA into phosphatidic acid (1,2-diacyl-sn-glycerol 3-phosphate) by esterifying an acyl-group to the sn-2 position of the glycerol backbone. Next, magnesium-dependent phosphatidate phosphatase catalyzes the conversion of phosphatidic acid into diacylglycerol. Last, the enzyme diacylglycerol O-acyltransferase synthesizes triacylglycerol from diacylglycerol and a fatty acyl-CoA.

Proteins
Diacylglycerol O-acyltransferase 1 (Dgat1, Q9Z2A7); Glycerol-3-phosphate acyltransferase 1, mitochondrial (Gpam, Q61586); Phosphatidate phosphatase LPIN1 (Lpin1, Q91ZP3); 1-acyl-sn-glycerol-3-phosphate acyltransferase beta (Agpat2, Q8K3K7); Glycerol-3-phosphate dehydrogenase [NAD(+)], cytoplasmic (Gpd1, P13707)

Metabolites
Coenzyme A; DG(18:1(11Z)/20:5(5Z,8Z,11Z,14Z,17Z)/0:0); Dihydroxyacetone phosphate; Eicosapentaenoyl-CoA; Erucoyl-CoA; Glycerol 3-phosphate; Hydrogen Ion; LPA(18:1(11Z)/0:0); NAD; NADH; PA(18:1(11Z)/20:5(5Z,8Z,11Z,14Z,17Z)); Phosphate; TG(18:1(11Z)/20:5(5Z,8Z,11Z,14Z,17Z)/22:1(13Z)); Water; cis-Vaccenoyl-CoA

Reactions
1. NADH + Dihydroxyacetone phosphate + Hydrogen Ion => NAD + Glycerol 3-phosphate; catalysed by Glycerol-3-phosphate dehydrogenase [NAD(+)], cytoplasmic (Gpd1)
2. Glycerol 3-phosphate + cis-Vaccenoyl-CoA => Coenzyme A + LPA(18:1(11Z)/0:0); catalysed by Glycerol-3-phosphate acyltransferase 1, mitochondrial (Gpam)
3. Transport: LPA(18:1(11Z)/0:0) [Mitochondrial Outer Membrane] => LPA(18:1(11Z)/0:0) [Endoplasmic Reticulum Membrane]
4. Eicosapentaenoyl-CoA + LPA(18:1(11Z)/0:0) => Coenzyme A + PA(18:1(11Z)/20:5(5Z,8Z,11Z,14Z,17Z)); catalysed by 1-acyl-sn-glycerol-3-phosphate acyltransferase beta (Agpat2)
5. Water + PA(18:1(11Z)/20:5(5Z,8Z,11Z,14Z,17Z)) => DG(18:1(11Z)/20:5(5Z,8Z,11Z,14Z,17Z)/0:0) + Phosphate; catalysed by Phosphatidate phosphatase LPIN1 (Lpin1)
6. DG(18:1(11Z)/20:5(5Z,8Z,11Z,14Z,17Z)/0:0) + Erucoyl-CoA => Coenzyme A + TG(18:1(11Z)/20:5(5Z,8Z,11Z,14Z,17Z)/22:1(13Z)); catalysed by Diacylglycerol O-acyltransferase 1 (Dgat1)

Linked pathways
Glycolysis via Dihydroxyacetone phosphate